The Consensus Genome-Scale Metabolic Model of Yeast (hongzhonglu/digital_cell_course): Transport [erm, gm]
Organism: Saccharomyces cerevisiae S288C
32 reactions and 1 gene.

reaction | equation | compartment | EC | gene rule | PMID
diglyceride (1-16:0, 2-16:1) transport, ER membrane-Golgi membrane | diglyceride (1-16:0, 2-16:1) [endoplasmic reticulum membrane] ⇌ diglyceride (1-16:0, 2-16:1) [Golgi membrane] | several | - | - | -
diglyceride (1-16:1, 2-16:1) transport, ER membrane-Golgi membrane | diglyceride (1-16:1, 2-16:1) [endoplasmic reticulum membrane] ⇌ diglyceride (1-16:1, 2-16:1) [Golgi membrane] | several | - | - | -
diglyceride (1-18:0, 2-16:1) transport, ER membrane-Golgi membrane | diglyceride (1-18:0, 2-16:1) [endoplasmic reticulum membrane] ⇌ diglyceride (1-18:0, 2-16:1) [Golgi membrane] | several | - | - | -
diglyceride (1-18:1, 2-16:1) transport, ER membrane-Golgi membrane | diglyceride (1-18:1, 2-16:1) [endoplasmic reticulum membrane] ⇌ diglyceride (1-18:1, 2-16:1) [Golgi membrane] | several | - | - | -
diglyceride (1-16:0, 2-18:1) transport, ER membrane-Golgi membrane | diglyceride (1-16:0, 2-18:1) [endoplasmic reticulum membrane] ⇌ diglyceride (1-16:0, 2-18:1) [Golgi membrane] | several | - | - | -
diglyceride (1-16:1, 2-18:1) transport, ER membrane-Golgi membrane | diglyceride (1-16:1, 2-18:1) [endoplasmic reticulum membrane] ⇌ diglyceride (1-16:1, 2-18:1) [Golgi membrane] | several | - | - | -
diglyceride (1-18:0, 2-18:1) transport, ER membrane-Golgi membrane | diglyceride (1-18:0, 2-18:1) [endoplasmic reticulum membrane] ⇌ diglyceride (1-18:0, 2-18:1) [Golgi membrane] | several | - | - | -
diglyceride (1-18:1, 2-18:1) transport, ER membrane-Golgi membrane | diglyceride (1-18:1, 2-18:1) [endoplasmic reticulum membrane] ⇌ diglyceride (1-18:1, 2-18:1) [Golgi membrane] | several | - | - | -
phosphatidate (1-16:0, 2-16:1) transport, ER membrane-Golgi membrane | phosphatidate (1-16:0, 2-16:1) [endoplasmic reticulum membrane] ⇌ phosphatidate (1-16:0, 2-16:1) [Golgi membrane] | several | - | - | -
phosphatidate (1-16:1, 2-16:1) transport, ER membrane-Golgi membrane | phosphatidate (1-16:1, 2-16:1) [endoplasmic reticulum membrane] ⇌ phosphatidate (1-16:1, 2-16:1) [Golgi membrane] | several | - | - | -
phosphatidate (1-18:0, 2-16:1) transport, ER membrane-Golgi membrane | phosphatidate (1-18:0, 2-16:1) [endoplasmic reticulum membrane] ⇌ phosphatidate (1-18:0, 2-16:1) [Golgi membrane] | several | - | - | -
phosphatidate (1-18:1, 2-16:1) transport, ER membrane-Golgi membrane | phosphatidate (1-18:1, 2-16:1) [endoplasmic reticulum membrane] ⇌ phosphatidate (1-18:1, 2-16:1) [Golgi membrane] | several | - | - | -
phosphatidate (1-16:0, 2-18:1) transport, ER membrane-Golgi membrane | phosphatidate (1-16:0, 2-18:1) [endoplasmic reticulum membrane] ⇌ phosphatidate (1-16:0, 2-18:1) [Golgi membrane] | several | - | - | -
phosphatidate (1-16:1, 2-18:1) transport, ER membrane-Golgi membrane | phosphatidate (1-16:1, 2-18:1) [endoplasmic reticulum membrane] ⇌ phosphatidate (1-16:1, 2-18:1) [Golgi membrane] | several | - | - | -
phosphatidate (1-18:0, 2-18:1) transport, ER membrane-Golgi membrane | phosphatidate (1-18:0, 2-18:1) [endoplasmic reticulum membrane] ⇌ phosphatidate (1-18:0, 2-18:1) [Golgi membrane] | several | - | - | -
phosphatidate (1-18:1, 2-18:1) transport, ER membrane-Golgi membrane | phosphatidate (1-18:1, 2-18:1) [endoplasmic reticulum membrane] ⇌ phosphatidate (1-18:1, 2-18:1) [Golgi membrane] | several | - | - | -
1-phosphatidyl-1D-myo-inositol (1-16:0, 2-16:1) transport, ER membrane-Golgi membrane | 1-phosphatidyl-1D-myo-inositol (1-16:0, 2-16:1) [endoplasmic reticulum membrane] ⇌ 1-phosphatidyl-1D-myo-inositol (1-16:0, 2-16:1) [Golgi membrane] | several | - | - | -
1-phosphatidyl-1D-myo-inositol (1-16:1, 2-16:1) transport, ER membrane-Golgi membrane | 1-phosphatidyl-1D-myo-inositol (1-16:1, 2-16:1) [endoplasmic reticulum membrane] ⇌ 1-phosphatidyl-1D-myo-inositol (1-16:1, 2-16:1) [Golgi membrane] | several | - | - | -
1-phosphatidyl-1D-myo-inositol (1-18:0, 2-16:1) transport, ER membrane-Golgi membrane | 1-phosphatidyl-1D-myo-inositol (1-18:0, 2-16:1) [endoplasmic reticulum membrane] ⇌ 1-phosphatidyl-1D-myo-inositol (1-18:0, 2-16:1) [Golgi membrane] | several | - | - | -
1-phosphatidyl-1D-myo-inositol (1-18:1, 2-16:1) transport, ER membrane-Golgi membrane | 1-phosphatidyl-1D-myo-inositol (1-18:1, 2-16:1) [endoplasmic reticulum membrane] ⇌ 1-phosphatidyl-1D-myo-inositol (1-18:1, 2-16:1) [Golgi membrane] | several | - | - | -
1-phosphatidyl-1D-myo-inositol (1-16:0, 2-18:1) transport, ER membrane-Golgi membrane | 1-phosphatidyl-1D-myo-inositol (1-16:0, 2-18:1) [endoplasmic reticulum membrane] ⇌ 1-phosphatidyl-1D-myo-inositol (1-16:0, 2-18:1) [Golgi membrane] | several | - | - | -
1-phosphatidyl-1D-myo-inositol (1-16:1, 2-18:1) transport, ER membrane-Golgi membrane | 1-phosphatidyl-1D-myo-inositol (1-16:1, 2-18:1) [endoplasmic reticulum membrane] ⇌ 1-phosphatidyl-1D-myo-inositol (1-16:1, 2-18:1) [Golgi membrane] | several | - | - | -
1-phosphatidyl-1D-myo-inositol (1-18:0, 2-18:1) transport, ER membrane-Golgi membrane | 1-phosphatidyl-1D-myo-inositol (1-18:0, 2-18:1) [endoplasmic reticulum membrane] ⇌ 1-phosphatidyl-1D-myo-inositol (1-18:0, 2-18:1) [Golgi membrane] | several | - | - | -
1-phosphatidyl-1D-myo-inositol (1-18:1, 2-18:1) transport, ER membrane-Golgi membrane | 1-phosphatidyl-1D-myo-inositol (1-18:1, 2-18:1) [endoplasmic reticulum membrane] ⇌ 1-phosphatidyl-1D-myo-inositol (1-18:1, 2-18:1) [Golgi membrane] | several | - | - | -
phosphatidylethanolamine (1-16:0, 2-16:1) transport, Golgi membrane-ER membrane | phosphatidylethanolamine (1-16:0, 2-16:1) [Golgi membrane] ⇌ phosphatidylethanolamine (1-16:0, 2-16:1) [endoplasmic reticulum membrane] | several | - | DRS2 [YAL026C] | -
phosphatidylethanolamine (1-16:1, 2-16:1) transport, Golgi membrane-ER membrane | phosphatidylethanolamine (1-16:1, 2-16:1) [Golgi membrane] ⇌ phosphatidylethanolamine (1-16:1, 2-16:1) [endoplasmic reticulum membrane] | several | - | DRS2 [YAL026C] | -
phosphatidylethanolamine (1-18:0, 2-16:1) transport, Golgi membrane-ER membrane | phosphatidylethanolamine (1-18:0, 2-16:1) [Golgi membrane] ⇌ phosphatidylethanolamine (1-18:0, 2-16:1) [endoplasmic reticulum membrane] | several | - | DRS2 [YAL026C] | -
phosphatidylethanolamine (1-18:1, 2-16:1) transport, Golgi membrane-ER membrane | phosphatidylethanolamine (1-18:1, 2-16:1) [Golgi membrane] ⇌ phosphatidylethanolamine (1-18:1, 2-16:1) [endoplasmic reticulum membrane] | several | - | DRS2 [YAL026C] | -
phosphatidylethanolamine (1-16:0, 2-18:1) transport, Golgi membrane-ER membrane | phosphatidylethanolamine (1-16:0, 2-18:1) [Golgi membrane] ⇌ phosphatidylethanolamine (1-16:0, 2-18:1) [endoplasmic reticulum membrane] | several | - | DRS2 [YAL026C] | -
phosphatidylethanolamine (1-16:1, 2-18:1) transport, Golgi membrane-ER membrane | phosphatidylethanolamine (1-16:1, 2-18:1) [Golgi membrane] ⇌ phosphatidylethanolamine (1-16:1, 2-18:1) [endoplasmic reticulum membrane] | several | - | DRS2 [YAL026C] | -
phosphatidylethanolamine (1-18:0, 2-18:1) transport, Golgi membrane-ER membrane | phosphatidylethanolamine (1-18:0, 2-18:1) [Golgi membrane] ⇌ phosphatidylethanolamine (1-18:0, 2-18:1) [endoplasmic reticulum membrane] | several | - | DRS2 [YAL026C] | -
phosphatidylethanolamine (1-18:1, 2-18:1) transport, Golgi membrane-ER membrane | phosphatidylethanolamine (1-18:1, 2-18:1) [Golgi membrane] ⇌ phosphatidylethanolamine (1-18:1, 2-18:1) [endoplasmic reticulum membrane] | several | - | DRS2 [YAL026C] | -